One subsystem of KBase model GCF_000242635.2, a genome-scale metabolic model of Solitalea canadensis DSM 3403: 5 reactions and 5 genes.
The model file names no subsystems; reactions are grouped by the subsystem or pathway that their identifiers have in BiGG, VMH, KEGG or MetaCyc, so a group may be only a fragment of its pathway.

1. 2-phenylacetamide amidohydrolase, EC 3.5.1.4
   H2O + H+ + 2-Phenylacetamide <-> NH3 + PACT  (cytosol)
   Genes: SOLCA_RS06845

2. L-phenylalanine carboxy-lyase (phenylethylamine-forming), EC 4.1.1.28, 4.1.1.53
   L-Phenylalanine + H+ -> CO2 + Phenethylamine  (cytosol)
   Genes: SOLCA_RS03030

3. (S)-3-hydroxyacyl-CoA:NAD+ oxidoreductase, EC 1.1.1.157, 1.1.1.35
   NAD + 4 H+ + (3S)-3-Hydroxyadipyl-CoA <-> NADH + 3-Oxoadipyl-CoA  (cytosol)
   Genes: SOLCA_RS15365

4. L-Phenylalanine:2-oxoglutarate aminotransferase, EC 2.6.1.1, 2.6.1.5, 2.6.1.57
   2-Oxoglutarate + L-Phenylalanine <-> L-Glutamate + Phenylpyruvate  (cytosol)
   Genes: SOLCA_RS04525

5. Phenylpyruvate:oxygen oxidoreductase (hydroxylating,decarboxylating), EC 1.13.11.27
   O2 + Phenylpyruvate -> CO2 + 2-Hydroxyphenylacetate  (cytosol)
   Genes: SOLCA_RS01765

Subsystem: Phenylalanine metabolism